Generic genome-scale metabolic model of Homo sapiens (QuantitativeBiology/ai-hackathon-humangem): Tyrosine metabolism
Organism: Homo sapiens
77 reactions and 50 genes.

- 5,6-dihydroxyindole-2-carboxylate => Melanin in the cytosol. Tyrosinase (EC 1.14.18.-), encoded by TYRP1. PMID 9434945. MetaNetX MNXR197344.
- 3,3-diiodo-L-thyronine-4-O-sulfate + H2O <=> 3,3-diiodo-L-thyronine + H+ + sulfate in the Golgi apparatus. Steryl-Sulfatase (EC 3.1.6.2), encoded by STS. PMID 11861502, 2765556, 3988241, 7263841, 8767510. MetaNetX MNXR103477.
- 3,5-diiodo-L-thyronine-4-O-sulfate + H2O <=> 3,5-diiodo-L-thyronine + H+ + sulfate in the Golgi apparatus. Steryl-Sulfatase (EC 3.1.6.2), encoded by STS. PMID 11861502, 2765556, 3988241, 7263841, 8767510. MetaNetX MNXR162450.
- 3-monoiodo-L-thyronine-4-O-sulfate + H2O <=> 3-monoiodo-L-thyronine + H+ + sulfate in the Golgi apparatus. Steryl-Sulfatase (EC 3.1.6.2), encoded by STS. PMID 11861502, 2765556, 3988241, 7263841, 8767510. MetaNetX MNXR103480.
- 3,3-diiodo-L-thyronine-4-O-sulfate + H2O <=> 3,3-diiodo-L-thyronine + H+ + sulfate in the endoplasmic reticulum. Steryl-Sulfatase (EC 3.1.6.2), encoded by STS. PMID 11861502, 2765556, 3988241, 7263841, 8767510. MetaNetX MNXR103477.
- 3,5-diiodo-L-thyronine-4-O-sulfate + H2O <=> 3,5-diiodo-L-thyronine + H+ + sulfate in the endoplasmic reticulum. Steryl-Sulfatase (EC 3.1.6.2), encoded by STS. PMID 11861502, 2765556, 3988241, 7263841, 8767510. MetaNetX MNXR162450.
- 3-monoiodo-L-thyronine-4-O-sulfate + H2O <=> 3-monoiodo-L-thyronine + H+ + sulfate in the endoplasmic reticulum. Steryl-Sulfatase (EC 3.1.6.2), encoded by STS. PMID 11861502, 2765556, 3988241, 7263841, 8767510. MetaNetX MNXR103480.
- UDP-glucuronate + 3,5,3,5-Tetraiodothyroacetate => H+ + UDP + 3,5,3,5-Tetraiodothyroacetate-Beta-D-Glucuronoside in the cytosol. Glucuronosyltransferase (EC 2.4.1.17), encoded by UGT1A1. PMID 3090812, 7364927, 8070342, 9633995. MetaNetX MNXR103486.
- UDP-glucuronate + 3,5,3,5-Tetraiodothyroacetate => H+ + UDP + 3,5,3,5-Tetraiodothyroacetate-Beta-D-Glucuronoside in the endoplasmic reticulum. Glucuronosyltransferase (EC 2.4.1.17), encoded by UGT2B10 or UGT2B28 or UGT2B4 or UGT1A6 or UGT2B7 or UGT2B15 or UGT2B17 or UGT2B11 or UGT1A5 or UGT1A9 or UGT1A1 or UGT1A10 or UGT1A3 or UGT1A7 or UGT1A4. PMID 3090812, 7364927, 8070342, 9633995. MetaNetX MNXR103486.
- UDP-glucuronate + 3,3,5-Triiodothyroacetate => H+ + UDP + 3,3,5-Triiodothyroacetate-Beta-D-Glucuronoside in the cytosol. Glucuronosyltransferase (EC 2.4.1.17), encoded by UGT1A1. PMID 2229315, 8070342, 9633995. MetaNetX MNXR103487.
- UDP-glucuronate + 3,3,5-Triiodothyroacetate => H+ + UDP + 3,3,5-Triiodothyroacetate-Beta-D-Glucuronoside in the endoplasmic reticulum. Glucuronosyltransferase (EC 2.4.1.17), encoded by UGT2B10 or UGT2B28 or UGT2B4 or UGT1A6 or UGT2B7 or UGT2B15 or UGT2B17 or UGT2B11 or UGT1A5 or UGT1A9 or UGT1A1 or UGT1A10 or UGT1A3 or UGT1A7 or UGT1A4. PMID 2229315, 8070342, 9633995. MetaNetX MNXR103487.
- UDP-glucuronate + 3,5,3-Triiodothyroacetate => H+ + UDP + 3,5,3-Triiodothyroacetate-Beta-D-Glucuronoside in the cytosol. Glucuronosyltransferase (EC 2.4.1.17), encoded by UGT1A1. PMID 2229315, 8070342, 9633995. MetaNetX MNXR103489.
- UDP-glucuronate + 3,5,3-Triiodothyroacetate => H+ + UDP + 3,5,3-Triiodothyroacetate-Beta-D-Glucuronoside in the endoplasmic reticulum. Glucuronosyltransferase (EC 2.4.1.17), encoded by UGT2B10 or UGT2B28 or UGT2B4 or UGT1A6 or UGT2B7 or UGT2B15 or UGT2B17 or UGT2B11 or UGT1A5 or UGT1A9 or UGT1A1 or UGT1A10 or UGT1A3 or UGT1A7 or UGT1A4. PMID 2229315, 8070342, 9633995. MetaNetX MNXR103489.
- UDP-glucuronate + 3,5-Diiodothyroacetate => H+ + UDP + 3,5-Diiodothyroacetate-Beta-D-Glucuronoside in the cytosol. Glucuronosyltransferase (EC 2.4.1.17), encoded by UGT1A1. PMID 2627761, 7410532, 8070342, 9633995. MetaNetX MNXR103490.
- UDP-glucuronate + 3,5-Diiodothyroacetate => H+ + UDP + 3,5-Diiodothyroacetate-Beta-D-Glucuronoside in the endoplasmic reticulum. Glucuronosyltransferase (EC 2.4.1.17), encoded by UGT2B10 or UGT2B28 or UGT2B4 or UGT1A6 or UGT2B7 or UGT2B15 or UGT2B17 or UGT2B11 or UGT1A5 or UGT1A9 or UGT1A1 or UGT1A10 or UGT1A3 or UGT1A7 or UGT1A4. PMID 2627761, 7410532, 8070342, 9633995. MetaNetX MNXR103490.
- GSH + L-dopaquinone <=> 5-S-glutathionyl-L-dopa in the peroxisome. Glutathione Transferase (EC 2.5.1.18), encoded by GSTK1. PMID 10903891. MetaNetX MNXR103572.
- adrenochrome + GSH <=> 5-S-glutathionyl-adrenochrome hydroquinone in the peroxisome. Glutathione Transferase (EC 2.5.1.18), encoded by GSTK1. PMID 9038184, 9164836. MetaNetX MNXR103691.
- GSH + noradrenochrome <=> 5-S-glutathionyl-noradrenochrome hydroquinone in the peroxisome. Glutathione Transferase (EC 2.5.1.18), encoded by GSTK1. PMID 9038184, 9164836. MetaNetX MNXR103692.
- GSH + L-dopachrome <=> 5-S-glutathionyl-dopachrome hydroquinone in the peroxisome. Glutathione Transferase (EC 2.5.1.18), encoded by GSTK1. PMID 10903891. MetaNetX MNXR103693.
- dopamine + H2O2 => dopamine-O-quinone + 2 H2O in the lysosome. Peroxidase (EC 1.11.1.7), encoded by MPO. PMID 9164836. MetaNetX MNXR103787.
- dopamine + H2O2 => dopamine-O-quinone + 2 H2O in the peroxisome. Peroxidase (EC 1.11.1.7), no gene assigned. PMID 9164836. MetaNetX MNXR103787.
- dopamine-O-quinone + GSH <=> 5-S-glutathionyl-dopamine in the peroxisome. Glutathione Transferase (EC 2.5.1.18), encoded by GSTK1. PMID 10903891, 9164836. MetaNetX MNXR103648.
- hordenine + O2 => H2O + N,N-dimethyldopaminequinone in the Golgi apparatus. Tyrosinase (EC 1.14.18.1), encoded by TYR. PMID 10620346. MetaNetX MNXR103839.
- hordenine + O2 => H2O + N,N-dimethyldopaminequinone in the lysosome. Tyrosinase (EC 1.14.18.1), encoded by TYR. PMID 10620346. MetaNetX MNXR103839.
- noradrenaline => 5 H+ + noradrenochrome in the endoplasmic reticulum. Methionine Synthase (EC 2.1.1.13), no gene assigned. MetaNetX MNXR104047.
- H+ + phenylalanine => CO2 + phenethylamine in the cytosol. L-phenylalanine carboxy-lyase (phenylethylamine-forming) (EC 4.1.1.28), encoded by DDC. Rhea 19717; KEGG R00699; MetaNetX MNXR102650.
- H2O + O2 + phenethylamine => H+ + H2O2 + NH3 + phenylacetaldehyde in the cytosol. Phenethylamine:oxygen oxidoreductase (deaminating) (EC 1.4.3.4, 1.4.3.21), encoded by AOC1 or MAOB or AOC3 or AOC2 or MAOA. Rhea 25265; KEGG R02613; MetaNetX MNXR102461.
- H2O + NAD+ + phenylacetaldehyde => 2 H+ + NADH + phenylacetate in the cytosol. Phenylacetaldehyde:NAD+ oxidoreductase (EC 1.2.1.5, 1.2.1.39), encoded by ALDH3B1 or ALDH3A1 or ALDH3B2. PMID 15230339. Rhea 21392; KEGG R02536; MetaNetX MNXR152946.
- 2 H+ + NADPH + phenylacetate <=> H2O + NADP+ + phenylacetaldehyde in the cytosol. Aldehyde:NADP+ oxidoreductase (EC 1.2.1.5), encoded by ALDH3B1 or ALDH3A1 or ALDH3B2. PMID 17379813, 18621017. KEGG R02537; MetaNetX MNXR152944.
- H+ + NADPH + O2 + phenethylamine => H2O + NADP+ + tyramine in the cytosol. Formation of Tyraminium, no gene assigned. PMID 23683503. MetaNetX MNXR163126.
- PAPS + tyramine => H+ + PAP + tyramine-O-sulfate in the cytosol. aryl sulfotransferase (PAPS) (EC 2.8.2.1), encoded by SULT1A1 or SULT1A2 or SULT1A4 or SULT1A3. MetaNetX MNXR188942.
- H+ + NADPH + O2 + tyramine => dopamine + H2O + NADP+ in the cytosol. Formation of Dopamine, no gene assigned. PMID 23683503. MetaNetX MNXR156002.
- dopamine + PAPS => dopamine-3-O-sulfate + H+ + PAP in the cytosol. aryl sulfotransferase (dopamine) (EC 2.8.2.1), encoded by SULT1A1 or SULT1A2 or SULT1A4 or SULT1A3. Rhea 67880; MetaNetX MNXR190942.
- dopamine + PAPS => H+ + PAP + Dopamine 4-O-Sulphate in the cytosol. Dopamine 4-O-Sulfotransferase (EC 2.8.2.1), encoded by SULT1A1 or SULT1A3. PMID 23683503. Rhea 67884; MetaNetX MNXR156000.
- dopamine + UDP-glucuronate => H+ + UDP + Dopamine-4-O-Glucuronide in the cytosol. Dopamine 4-O-Glucuronidation (EC 2.4.1.17), no gene assigned. PMID 19116261. MetaNetX MNXR163198.
- dopamine + UDP-glucuronate => H+ + UDP + Dopamine-3-O-Glucuronide in the cytosol. Dopamine 3-O-Glucuronidation (EC 2.4.1.17), no gene assigned. PMID 23683503. MetaNetX MNXR163197.
- 2 dopamine + O2 => 2 dopamine-O-quinone + 2 H2O in the cytosol. Tyrosinase: Dopamine Oxidation (EC 1.14.18.1), encoded by TYR. PMID 10563835. Rhea 66600; KEGG R08832; MetaNetX MNXR112326.
- dopamine-O-quinone + H2O2 => H2O + 6-Hydroxydopamine-Quinone in the cytosol. Dopamine-O-Quinone Oxidase, no gene assigned. PMID 10563835. MetaNetX MNXR155999.
- cysteine + dopamine-O-quinone => 5-S-Cysteinyldopamine in the cytosol. Dopamine-O-Quinone Cysteine Addition, no gene assigned. PMID 14985818, 9952424. MetaNetX MNXR155998.
- homogentisate + NADPH + O2 => CO2 + gentisate aldehyde + H2O + NADP+ in the cytosol. homogentisate hydroxylation (EC 4.1.1.-), no gene assigned. KEGG R02518; MetaNetX MNXR107561.
- gentisate aldehyde + H2O + NAD+ => 2,5-dihydroxybenzoate + 2 H+ + NADH in the cytosol. Gentisate aldehyde:NAD+ oxidoreductase (EC 1.2.1.29), encoded by AOX1. PMID 11569919, 16143537. KEGG R02655; MetaNetX MNXR105348.
- gentisate aldehyde + H2O + O2 => 2,5-dihydroxybenzoate + H+ + H2O2 in the cytosol. aldehyde oxidase (gentisate aldehyde) (EC 1.2.3.1), encoded by AOX1. PMID 11569919, 16143537. KEGG R02657; MetaNetX MNXR105349.
- H+ + NADPH + O2 => H2O2 + NADP+ in the cytosol. NADPH:oxygen oxidoreductase (EC 1.11.1.-, 1.6.3.1), encoded by DUOX1 or DUOX2. Rhea 11261, 11260; KEGG R07172; MetaNetX MNXR100492.
- noradrenaline + PAPS => H+ + norepinephrine sulfate + PAP in the cytosol. sulfotransferase (noradrenaline) (EC 2.8.2.1), encoded by SULT1A3. Rhea 83351; MetaNetX MNXR102016.
- H2O + methylamine + O2 => formaldehyde + H+ + H2O2 + NH3 in the cytosol. methylamine:oxygen oxidoreductase (deaminating) (copper-containing) (EC 1.4.3.21, 1.4.3.22), encoded by AOC1 or AOC3 or AOC2. PMID 11136547, 14715500, 9131641. Rhea 59421, 59420; KEGG R06154; MetaNetX MNXR110040.
- formaldehyde + GSH <=> hydroxymethylglutathione in the cytosol. S-(hydroxymethyl)glutathione formaldehyde-lyase (glutathione-forming) (EC 4.4.1.22), no gene assigned. Rhea 22488; KEGG R06982; MetaNetX MNXR146810.
- formaldehyde + GSH + NAD+ <=> formylglutathione + H+ + NADH in the cytosol. alcohol dehydrogenase (formaldehyde) (EC 1.1.1.1), encoded by ADHFE1 or ADH6 or ADH1A or ADH7 or ADH5 or ADH1C. MetaNetX MNXR99236.
- PAPS + triiodothyronine => 3,5,3-triiodothyronine-4-sulfate + H+ + PAP in the cytosol. aryl sulfotransferase (PAPS) (EC 2.8.2.1), encoded by SULT1A1 or SULT1A2 or SULT1A4 or SULT1A3. Rhea 67876; MetaNetX MNXR188936.
- O2 + tetrahydrobiopterin + tyrosine => 4alpha-hydroxytetrahydrobiopterin + L-dopa in the cytosol. L-tyrosine,tetrahydrobiopterin:oxygen oxidoreductase(3-hydroxylating) (EC 1.14.16.2), encoded by TH. Rhea 18201; KEGG R07212; MetaNetX MNXR190074.
- 2 L-dopa + O2 => 2 H2O + 2 L-dopaquinone in the cytosol. 3,4-dihydroxy-L-phenylalanine:oxygen oxidoreductase (EC 1.14.18.1), encoded by TYR. Rhea 34288, 34287; KEGG R00045; MetaNetX MNXR104992.
- O2 + 2 tyrosine => 2 L-dopa in the cytosol. 1,2-benzenediol:oxygen oxidoreductase (EC 1.14.18.1), encoded by TYR. Rhea 34283; KEGG R00031; MetaNetX MNXR104991.
- 2 4-coumarate + O2 => 2 caffeate in the cytosol. tyrosinase (4-coumarate) (EC 1.14.18.1), no gene assigned. MetaNetX MNXR104663.
- acetyl-CoA + tyrosine => CoA + H+ + N-Acetyl-Tyrosine in the mitochondria. Acetylation of Tyrosine (EC 2.3.1.1), no gene assigned. PMID 7705801, 2507878, 11005799. MetaNetX MNXR154412.
- fumarylacetoacetate + H+ + NADH => NAD+ + Succinyl-Acetoacetate in the cytosol. Alternative Route for Formation of Succinylacetone, from Fumarylacetoacetate, no gene assigned. PMID 270706, 8790725, 12052898, 16448836, 7246125, 8776026. MetaNetX MNXR162792.
- H+ + Succinyl-Acetoacetate => CO2 + Succinylacetone in the cytosol. Alternative Route for Formation of Succinylacetone, from Succinyl-Acetoacetate, no gene assigned. PMID 270706, 8790725, 12052898, 16448836, 7246125, 8776026. MetaNetX MNXR162793.
- 4-maleylacetoacetate + H+ + NADH => NAD+ + Succinyl-Acetoacetate in the cytosol. Alternative Route for Formation of Succinylacetone, from Maleylacetoacetate, no gene assigned. PMID 270706, 8790725, 12052898, 16448836, 7246125, 8776026. MetaNetX MNXR162791.
- 3-O-methyldopa + AKG <=> glutamate + vanilpyruvic acid in the cytosol. Formation of vanilpyruvic acid from Vanilalanine (EC 2.6.1.2), encoded by GPT2 or GPT. MetaNetX MNXR116553.
- H+ + NADH + vanilpyruvic acid <=> NAD+ + Vanil-Lactate in the cytosol. Formation of Vanil-Lactate, no gene assigned. MetaNetX MNXR116554.
- 3-O-methyldopa + acetyl-CoA => CoA + H+ + N-Acetylvanilalanine in the mitochondria. Acetylation of 3-Methoxy-Tyrosine, no gene assigned. MetaNetX MNXR159741.
- 3,4-dihydroxyphenylacetaldehyde + H+ + NADPH => NADP+ + 3,4-Dihydroxyphenylethanol in the cytosol. 3, 4-Dihydroxyphenylethanol:NADP+ Reductase (EC 1.1.1.2), encoded by AKR1A1. PMID 10797558. MetaNetX MNXR153898.
- 5-S-glutathionyl-L-dopa + H2O <=> glutamate + 5-S-Cysteinylglycine Dopa in the extracellular. Gamma-Glutamyltransferase (EC 2.3.2.2), encoded by GGT5. PMID 9195564. MetaNetX MNXR157743.
- H2O + 5-S-Cysteinylglycine Dopa => 5-S-cysteinyldopa + glycine in the extracellular. Cysteinylglycine Dipeptidase, no gene assigned. PMID 9195564.
- H+ + L-dopachrome + NADH <=> 2-carboxy-2,3-dihydro-5,6-dihydroxyindole + NAD+ in the cytosol. L-dopachrome reduction, no gene assigned. PMID 11744399. MetaNetX MNXR103828.
- 2 2-carboxy-2,3-dihydro-5,6-dihydroxyindole + O2 => 2 H2O + 2 L-dopachrome in the cytosol. tyrosinase (2-carboxy-2,3-dihydro-5,6-dihydroxyindole) (EC 1.14.18.1), encoded by TYR. MetaNetX MNXR97751.
- H+ + L-dopachrome => CO2 + 5,6-dihydroxyindole in the cytosol. L-Dopachrome Decarboxylation, no gene assigned. PMID 23683503. KEGG R03674; MetaNetX MNXR197888.
- 2 5,6-dihydroxyindole + O2 => 2 H2O + 2 indole-5,6-quinone in the cytosol. Tyrosinase: 5, 6-Dihydroxyindole Oxygen Oxidoreductase (EC 1.14.18.1), encoded by TYR. PMID 24548101. Rhea 33516, 33515; KEGG R04884; MetaNetX MNXR149014.
- 5,6-dihydroxyindole-2-carboxylate + O2 + indole-5,6-quinone => H2O + eumelanin in the cytosol. 5,6-dihydroxyindole-2-carboxylate to eumelanin conversion, no gene assigned.
- H2O + NAD+ + phenylacetaldehyde => 2 H+ + NADH + phenylacetate in the mitochondria. Phenylacetaldehyde:NAD+ oxidoreductase (EC 1.2.1.5, 1.2.1.39), encoded by ALDH3B1 or ALDH3A1 or ALDH3B2. PMID 15230339. Rhea 21392; KEGG R02536; MetaNetX MNXR152946.
- 2 H+ + NADPH + phenylacetate <=> H2O + NADP+ + phenylacetaldehyde in the mitochondria. Aldehyde:NADP+ oxidoreductase (EC 1.2.1.5), encoded by ALDH3B1 or ALDH3A1 or ALDH3B2. PMID 17379813, 18621017. KEGG R02537; MetaNetX MNXR152944.
- iodine + tyrosine => 3-iodo-L-tyrosine + H+ + iodide in the cytosol. thyroid peroxidase (iodine) (EC 1.11.1.8), encoded by TPO. KEGG R03539; MetaNetX MNXR138529.
- 3-iodo-L-tyrosine + iodine => 3,5-diiodo-L-tyrosine + H+ + iodide in the cytosol. thyroid peroxidase (3-iodo-L-tyrosine) (EC 1.11.1.8), encoded by TPO. KEGG R03973; MetaNetX MNXR138528.
- 2 H+ + H2O2 + 2 iodide => 2 H2O + iodine in the cytosol. iodide:hydrogen-peroxide oxidoreductase (EC 1.11.1.8), encoded by TPO. Rhea 23336; KEGG R02810; MetaNetX MNXR107741.
- leukoaminochrome + O2 => H2O2 + 2,3-Dihydro-1H-Indole-5,6-Dione in the cytosol. Leukoaminochrome Autoxidation, no gene assigned. PMID 22966478. MetaNetX MNXR159086.
- H+ + 2,3-Dihydro-1H-Indole-5,6-Dione + NADPH => leukoaminochrome + NADP+ in the cytosol. Dt-Diaphorase: NADP Quinone Oxireductase (EC 1.6.5.2), encoded by NQO1. PMID 22966478. MetaNetX MNXR159753.
- H+ + 2,3-Dihydro-1H-Indole-5,6-Dione + NADH => leukoaminochrome + NAD+ in the cytosol. Dt-Diaphorase: NAD Quinone Oxireductase (EC 1.6.5.2), encoded by NQO1. PMID 22966478. MetaNetX MNXR159754.
- 2,3-Dihydro-1H-Indole-5,6-Dione => 5,6-dihydroxyindole in the cytosol. aminochrome tautomerisation to 5,6-dihydroxyindole, no gene assigned. PMID 17395592. Rhea 70199; MetaNetX MNXR155473. Non-enzymatic rearrangement of aminochrome (dopaminochrome) to 5,6-dihydroxyindole (PMID:17395592); RHEA:70199 is catalysed only by an insect enzyme (Drosophila yellow-h).
- GSH + 2,3-Dihydro-1H-Indole-5,6-Dione <=> 5-S-glutathionyl-aminochrome reduced in the cytosol. 2, 3-Dihydro-1H-Indole-5, 6-Dione Glutathione Conjugation (EC 2.5.1.18), encoded by GSTM2. PMID 24548101. MetaNetX MNXR155470.